AGORA2 Enterococcus faecalis HEF39: Fructose and mannose metabolism
Organism: Enterococcus faecalis HEF39
11 reactions and 10 genes.

1. D-Fructose 1-Phosphate D-Glyceraldehyde-3-Phosphate-Lyase, EC 4.1.2.13
   D-Fructose 1-phosphate <=> Dihydroxyacetone phosphate + D-Glyceraldehyde  (cytosol)
   Genes: SC5_RS09210

2. Rhamnulose-1-phosphate aldolase, EC 4.1.2.19
   L-Rhamnulose 1-phosphate <=> Dihydroxyacetone phosphate + (S)-lactaldehyde  (cytosol)
   Genes: SC5_RS05575

3. Hexokinase (D-Mannose:ATP), EC 2.7.1.1, 2.7.1.7
   ATP + D-Mannose => ADP + H+ + D-Mannose 6-phosphate  (cytosol)

4. Mannose-6-Phosphate Isomerase, EC 5.3.1.8
   D-Mannose 6-phosphate <=> D-Fructose 6-phosphate  (cytosol)
   Genes: SC5_RS14610

5. mannitol-1-phosphate 5-dehydrogenase, EC 1.1.1.17
   D-Mannitol 1-phosphate + NAD+ <=> D-Fructose 6-phosphate + H+ + NADH  (cytosol)
   Genes: SC5_RS05470

6. sorbitol-6-phosphate dehydrogenase, EC 1.1.1.140
   NAD+ + D-Sorbitol 6-phosphate <=> D-Fructose 6-phosphate + H+ + NADH  (cytosol)
   Genes: SC5_RS03590

7. Phosphomannomutase, EC 5.4.2.8
   D-Mannose 1-phosphate <=> D-Mannose 6-phosphate  (cytosol)
   Genes: SC5_RS14010

8. L-rhamnose isomerase, EC 5.3.1.14
   L-Rhamnose <=> L-Rhamnulose  (cytosol)
   Genes: SC5_RS05570

9. rhamnulokinase, EC 2.7.1.5
   ATP + L-Rhamnulose => ADP + H+ + L-Rhamnulose 1-phosphate  (cytosol)
   Genes: SC5_RS05565

10. xylose isomerase, EC 5.3.1.5
   D-glucose <=> D-Fructose  (cytosol)
   Genes: SC5_RS06155

11. Hexokinase (D-Fructose:ATP), EC 2.7.1.1, 2.7.1.4
   ATP + D-Fructose => ADP + D-Fructose 6-phosphate + H+  (cytosol)
   Genes: SC5_RS09265

Genes: SC5_RS09210, SC5_RS09265, SC5_RS05470, SC5_RS14610, SC5_RS14010, SC5_RS05570, SC5_RS05565, SC5_RS05575, SC5_RS03590, SC5_RS06155